inositol phosphate metabolism, phospholipases in an organism or community that the file does not name
Subsystem of new_model_v2 (LewisLabUCSD/celegans_reconciliation), a genome-scale metabolic model of an organism or community that the file does not name. It holds 3 reactions and 5 genes.

1. 1-phosphatidylinositol-4,5-bisphosphate phosphodiesterase (3_1_4_11_RXN_n), EC 3.1.4.11
   H2O + 1- phosphatidyl-1D-myo-inositol 4,5-bisphosphate -> 1D-myo-Inositol 1,4,5-trisphosphate + 1,2-diacylglycerol  (nucleus)
   Genes: (B0348.4) or (F31B12.1) or (Y75B12B.6) or (R05G6.8) or (T01E8.3)
   Evidence: PMID 15958491, 19747540, 19923421, 19730689, 15194811, 16186564, 18369461
   Note: proteins: MONOMER909-1721, MONOMER909-327, Y75B12B.6, R05G6.8, T01E8.3

2. 1-phosphatidylinositol-4,5-bisphosphate phosphodiesterase (3_1_4_11_RXN_m), EC 3.1.4.11
   H2O + 1- phosphatidyl-1D-myo-inositol 4,5-bisphosphate -> 1D-myo-Inositol 1,4,5-trisphosphate + 1,2-diacylglycerol  (mitochondrion)
   Genes: T01E8.3
   Evidence: PMID 19923421, 19730689, 15194811, 16186564, 18369461
   Note: proteins: T01E8.3

3. 1-phosphatidylinositol-4,5-bisphosphate phosphodiesterase (3_1_4_11_RXN_c), EC 3.1.4.11
   H2O + 1- phosphatidyl-1D-myo-inositol 4,5-bisphosphate -> 1D-myo-Inositol 1,4,5-trisphosphate + 1,2-diacylglycerol  (cytosol)
   Genes: (B0348.4) or (Y75B12B.6) or (R05G6.8)
   Evidence: PMID 15958491, 19747540
   Note: proteins: MONOMER909-1721, Y75B12B.6, R05G6.8

Genes: B0348.4, F31B12.1, Y75B12B.6, R05G6.8, T01E8.3